One subsystem of Roseibacterium-elongatum (paromita98/RECONSTRUCTION-OF-GENOME-SCALE-METABOLIC-MODEL), a genome-scale metabolic model of Roseicyclus elongatus: 23 reactions and 6 genes.

1. L-serine ammonia-lyase, EC 4.3.1.17, 4.2.1.13
   L-Serine -> Pyruvate + NH3  (cytosol)

2. pyruvate:pyruvate acetaldehydetransferase (decarboxylating), EC 2.2.1.6, 4.1.3.18
   H+ + 2 Pyruvate -> CO2 + ALCTT  (cytosol)
   Genes: NZ_CP004372_1_2994603_2996321

3. 2-Acetolactate pyruvate-lyase (carboxylating), EC 2.2.1.6, 4.1.3.18
   ALCTT + TPP <-> Pyruvate + 2-Hydroxyethyl-ThPP  (cytosol)
   Genes: NZ_CP004372_1_2994603_2996321

4. pyruvate:thiamin diphosphate acetaldehydetransferase (decarboxylating), EC 2.2.1.6, 4.1.3.18
   H+ + Pyruvate + TPP -> CO2 + 2-Hydroxyethyl-ThPP  (cytosol)
   Genes: NZ_CP004372_1_2994603_2996321

5. (S)-2-Aceto-2-hydroxybutanoate pyruvate-lyase (carboxylating), EC 2.2.1.6, 4.1.3.18
   2-Hydroxyethyl-ThPP + 2-Oxobutyrate <-> TPP + 2-Aceto-2-hydroxybutanoate  (cytosol)
   Genes: NZ_CP004372_1_2994603_2996321

6. (S)-2-Acetolactate pyruvate-lyase (carboxylating), EC 2.2.1.6, 4.1.3.18
   TPP + (2S)-2-hydroxy-2-methyl-3-oxobutanoate <-> Pyruvate + 2-Hydroxyethyl-ThPP  (cytosol)
   Genes: NZ_CP004372_1_2994603_2996321

7. pyruvate:2-oxobutanoate acetaldehydetransferase (decarboxylating), EC 2.2.1.6, 4.1.3.18
   H+ + Pyruvate + 2-Oxobutyrate -> CO2 + 2-Aceto-2-hydroxybutanoate  (cytosol)
   Genes: NZ_CP004372_1_2994603_2996321

8. (S)-2-Aceto-2-hydroxybutanoate:NADP+ oxidoreductase (isomerizing), EC 1.1.1.86, 1.1.1.89
   2-Aceto-2-hydroxybutanoate <-> (R)-3-Hydroxy-3-methyl-2-oxopentanoate  (cytosol)
   Genes: NZ_CP004372_1_1992437_1991418

9. (R)-2,3-Dihydroxy-3-methylpentanoate:NADP+ oxidoreductase (isomerizing), EC 1.1.1.86, 1.1.1.89
   NADP + 2,3-Dihydroxy-3-methylvalerate <-> H+ + NADPH + (R)-3-Hydroxy-3-methyl-2-oxopentanoate  (cytosol)
   Genes: NZ_CP004372_1_1992437_1991418

10. ketol-acid reductoisomerase (2-Acetolactate), EC 1.1.1.86, 1.1.1.89
   H+ + NADPH + 2-Aceto-2-hydroxybutanoate <-> NADP + 2,3-Dihydroxy-3-methylvalerate  (cytosol)
   Genes: NZ_CP004372_1_1992437_1991418

11. (R)-2,3-Dihydroxy-3-methylpentanoate hydro-lyase, EC 4.2.1.9
   2,3-Dihydroxy-3-methylvalerate -> H2O + 3MOP  (cytosol)
   Genes: NZ_CP004372_1_1130119_1131393 or NZ_CP004372_1_2935892_2934099

12. L-Isoleucine:2-oxoglutarate aminotransferase, EC 2.6.1.42
   2-Oxoglutarate + L-Isoleucine <-> L-Glutamate + 3MOP  (cytosol)
   Genes: NZ_CP004372_1_1203467_1204297

13. L-Leucine:2-oxoglutarate aminotransferase, EC 2.6.1.42
   2-Oxoglutarate + L-Leucine <-> L-Glutamate + 4MOP  (cytosol)
   Genes: NZ_CP004372_1_1203467_1204297

14. L-Valine:2-oxoglutarate aminotransferase, EC 2.6.1.42
   2-Oxoglutarate + L-Valine <-> L-Glutamate + 3-Methyl-2-oxobutanoate  (cytosol)
   Genes: NZ_CP004372_1_1203467_1204297

15. dihydroxy-acid dehydratase (2,3-dihydroxy-3-methylpentanoate), EC 4.2.1.9
   2,3-Dihydroxy-3-methylvalerate -> H2O + (R)-2-Oxo-3-methylpentanoate  (cytosol)
   Genes: NZ_CP004372_1_1130119_1131393 or NZ_CP004372_1_2935892_2934099

16. pyruvate:pyruvate acetaldehydetransferase (decarboxylating), EC 2.2.1.6, 4.1.3.18
   H+ + 2 Pyruvate -> CO2 + (2S)-2-hydroxy-2-methyl-3-oxobutanoate  (cytosol)
   Genes: NZ_CP004372_1_2994603_2996321

17. (R)-2,3-Dihydroxy-3-methylbutanoate:NADP+ oxidoreductase (isomerizing), EC 1.1.1.86, 1.1.1.89
   NADP + (2R)-2,3-dihydroxy-3-methylbutanoate <-> H+ + NADPH + (2S)-2-hydroxy-2-methyl-3-oxobutanoate  (cytosol)
   Genes: NZ_CP004372_1_1992437_1991418

18. (S)-2-Acetolactate methylmutase, EC 1.1.1.86, 1.1.1.89
   (2S)-2-hydroxy-2-methyl-3-oxobutanoate <-> 2-Oxo-3-hydroxyisovalerate  (cytosol)
   Genes: NZ_CP004372_1_1992437_1991418

19. (R)-2,3-Dihydroxy-3-methylbutanoate:NADP+ oxidoreductase (isomerizing), EC 1.1.1.86, 1.1.1.89
   NADP + 2,3-Dihydroxy-isovalerate <-> H+ + NADPH + 2-Oxo-3-hydroxyisovalerate  (cytosol)
   Genes: NZ_CP004372_1_1992437_1991418

20. 2,3-Dihydroxy-3-methylbutanoate:NADP+ oxidoreductase (isomerizing), EC 1.1.1.86, 1.1.1.89
   H+ + ALCTT + NADPH -> NADP + 2,3-Dihydroxy-isovalerate  (cytosol)
   Genes: NZ_CP004372_1_1992437_1991418

21. 2,3-Dihydroxy-3-methylbutanoate hydro-lyase, EC 4.2.1.9
   2,3-Dihydroxy-isovalerate -> H2O + 3-Methyl-2-oxobutanoate  (cytosol)
   Genes: NZ_CP004372_1_1130119_1131393 or NZ_CP004372_1_2935892_2934099

22. L-threonine ammonia-lyase (2-oxobutanoate-forming), EC 4.3.1.19, 4.2.1.16
   L-Threonine -> NH3 + 2-Oxobutyrate  (cytosol)
   Genes: NZ_CP004372_1_1139499_1140656

23. (R)-2,3-Dihydroxy-3-methylbutanoate hydro-lyase, EC 4.2.1.9
   (2R)-2,3-dihydroxy-3-methylbutanoate -> H2O + 3-Methyl-2-oxobutanoate  (cytosol)
   Genes: NZ_CP004372_1_1130119_1131393 or NZ_CP004372_1_2935892_2934099

Genes: NZ_CP004372_1_2994603_2996321, NZ_CP004372_1_1139499_1140656, NZ_CP004372_1_1203467_1204297, NZ_CP004372_1_1130119_1131393, NZ_CP004372_1_2935892_2934099, NZ_CP004372_1_1992437_1991418

Subsystem: L-isoleucine biosynthesis I (from threonine)